iHsaEC21 (MSBIDynamics/HMPV-Host-VBOF): glycogen biosynthesis II (from UDP-D-Glucose)
Organism: an organism or community that the file does not name
3 reactions and 3 genes.
The model file names no subsystems; reactions are grouped by the subsystem or pathway that their identifiers have in BiGG, VMH, KEGG or MetaCyc, so a group may be only a fragment of its pathway.

1. RXN-7669, EC 2.4.1.18
   a glucosylated glycogenin <=> a glycogen  (CCO-CYTOSOL)
   Genes: GBE1

2. GLYCOGENIN-GLUCOSYLTRANSFERASE-RXN, EC 2.4.1.186
   UDP-alpha-D-glucose [CCO-CYTOSOL] + a [CCO-CYTOSOL] <=> an alpha-D-glucosyl-[glycogenin] [CCO-OUT] + UDP [CCO-OUT] + H+ [CCO-OUT]
   Genes: GYG2 or GYG1 or (GYG2 and GYG1)

3. RXN-7667, EC 2.4.1.186
   UDP-alpha-D-glucose + an alpha-D-glucosyl-[glycogenin] <=> (1,4-alpha-D-glucosyl)n-glucosyl glucogenin + UDP + H+  (CCO-CYTOSOL)